A KEGG organism pathway
Organism: Allocoprobacillus halotolerans (Prokaryotes > Bacteria > other Bacillota > Allocoprobacillus)
Derived from the reference map by orthology, which does not show that the pathway is active here.

## Reaction sequence 1 (genes listed for only part of it)
1) Malonyl-[acyl-carrier protein] => Malonyl-[acp] methyl ester. Reaction R09543. No gene is listed for this step.
2) Malonyl-[acp] methyl ester => 3-Ketoglutaryl-[acp] methyl ester. Malonyl-[acp] methyl ester + Malonyl-[acyl-carrier protein] <=> 3-Ketoglutaryl-[acp] methyl ester + CO2 + Acyl-carrier protein (R10115, EC 2.3.1.179). Catalysed by 3-oxoacyl-[acyl-carrier-protein] synthase II: fabF (NMU03_11580).
3) 3-Ketoglutaryl-[acp] methyl ester => 3-Hydroxyglutaryl-[acp] methyl ester. 3-Ketoglutaryl-[acp] methyl ester + NADPH + H+ <=> 3-Hydroxyglutaryl-[acp] methyl ester + NADP+ (R10116, EC 1.1.1.100). Catalysed by 3-oxoacyl-[acyl-carrier protein] reductase: NMU03_00160, fabG (NMU03_11575).
4) 3-Hydroxyglutaryl-[acp] methyl ester => Enoylglutaryl-[acp] methyl ester. 3-Hydroxyglutaryl-[acp] methyl ester <=> Enoylglutaryl-[acp] methyl ester + H2O (R10117, EC 4.2.1.59). Catalysed by 3-hydroxyacyl-[acyl-carrier-protein] dehydratase: fabZ (NMU03_11585).
5) Enoylglutaryl-[acp] methyl ester => Glutaryl-[acp] methyl ester. Reaction R10118. No gene is listed for this step.
6) Glutaryl-[acp] methyl ester => 3-Ketopimeloyl-[acp] methyl ester. Glutaryl-[acp] methyl ester + Malonyl-[acyl-carrier protein] <=> 3-Ketopimeloyl-[acp] methyl ester + CO2 + Acyl-carrier protein (R10119, EC 2.3.1.179). Catalysed by 3-oxoacyl-[acyl-carrier-protein] synthase II: fabF.
7) 3-Ketopimeloyl-[acp] methyl ester => 3-Hydroxypimeloyl-[acp] methyl ester. 3-Ketopimeloyl-[acp] methyl ester + NADPH + H+ <=> 3-Hydroxypimeloyl-[acp] methyl ester + NADP+ (R10120, EC 1.1.1.100). Catalysed by 3-oxoacyl-[acyl-carrier protein] reductase: NMU03_00160, fabG.
8) 3-Hydroxypimeloyl-[acp] methyl ester => Enoylpimeloyl-[acp] methyl ester. 3-Hydroxypimeloyl-[acp] methyl ester <=> Enoylpimeloyl-[acp] methyl ester + H2O (R10121, EC 4.2.1.59). Catalysed by 3-hydroxyacyl-[acyl-carrier-protein] dehydratase: fabZ.
9) Enoylpimeloyl-[acp] methyl ester => Pimeloyl-[acyl-carrier protein] methyl ester. Reaction R10122. No gene is listed for this step.
10) Pimeloyl-[acyl-carrier protein] methyl ester => Pimeloyl-[acyl-carrier protein]. Reaction R09725. No gene is listed for this step.

## Reaction sequence 2 (genes listed for only part of it)
1) L-Glutamine => Carbamoyl phosphate. 2 ATP + L-Glutamine + HCO3- + H2O <=> 2 ADP + Orthophosphate + L-Glutamate + Carbamoyl phosphate (R00575, EC 6.3.5.5). Catalysed by carbamoyl-phosphate synthase large subunit: carB (NMU03_08220); carbamoyl-phosphate synthase small subunit: NMU03_08275.
2) Carbamoyl phosphate => N-Carbamoyl-L-aspartate. Reaction R01397. No gene is listed for this step.
3) N-Carbamoyl-L-aspartate => (S)-Dihydroorotate. Reaction R01993. No gene is listed for this step.
4) (S)-Dihydroorotate => Orotate. (S)-Dihydroorotate + NAD+ <=> Orotate + H+ + NADH (R01869, EC 1.3.1.14). Catalysed by dihydroorotate dehydrogenase electron transfer subunit: NMU03_14725; dihydroorotate dehydrogenase (NAD+) catalytic subunit: NMU03_14720.
5) Orotate + 5-Phospho-alpha-D-ribose 1-diphosphate => Orotidine 5'-phosphate. Orotidine 5'-phosphate + Diphosphate <=> Orotate + 5-Phospho-alpha-D-ribose 1-diphosphate (R01870, EC 2.4.2.10). Catalysed by orotate phosphoribosyltransferase: pyrE (NMU03_11630).
6) Orotidine 5'-phosphate => UMP. Orotidine 5'-phosphate <=> UMP + CO2 (R00965, EC 4.1.1.23). Catalysed by orotidine-5'-phosphate decarboxylase: pyrF (NMU03_11625).

## Reaction sequence 3 (genes listed for only part of it)
1) UMP <=> UDP. ATP + UMP <=> ADP + UDP (R00158, EC 2.7.4.22). Catalysed by uridylate kinase: pyrH (NMU03_13995).
2) UDP <=> UTP. Reaction R00156. No gene is listed for this step.
3) UTP => CTP. ATP + UTP + Ammonia <=> ADP + Orthophosphate + CTP (R00571, EC 6.3.4.2). Catalysed by CTP synthase: NMU03_08040. Alternatively: ATP + UTP + L-Glutamine + H2O <=> ADP + Orthophosphate + CTP + L-Glutamate (R00573, EC 6.3.4.2). Catalysed by CTP synthase: NMU03_08040.
4) CTP <=> CDP. Reaction R00570. No gene is listed for this step.

## Reaction sequence 4 (genes listed for only part of it)
1) Tetrahydrofolate => 5,10-Methylenetetrahydrofolate. 5,10-Methylenetetrahydrofolate + Glycine + H2O <=> Tetrahydrofolate + L-Serine (R00945, EC 2.1.2.1). Catalysed by glycine hydroxymethyltransferase: NMU03_06225.
2) 5,10-Methylenetetrahydrofolate <=> 5,10-Methenyltetrahydrofolate. 5,10-Methylenetetrahydrofolate + NADP+ <=> 5,10-Methenyltetrahydrofolate + NADPH (R01220, EC 1.5.1.5). Catalysed by methylenetetrahydrofolate dehydrogenase (NADP+) / methenyltetrahydrofolate cyclohydrolase: folD (NMU03_05295).
3) 5,10-Methenyltetrahydrofolate <=> 10-Formyltetrahydrofolate. 5,10-Methenyltetrahydrofolate + H2O <=> 10-Formyltetrahydrofolate + H+ (R01655, EC 3.5.4.9). Catalysed by methylenetetrahydrofolate dehydrogenase (NADP+) / methenyltetrahydrofolate cyclohydrolase: folD.
4) 10-Formyltetrahydrofolate => Tetrahydrofolate. Reaction R00943. No gene is listed for this step.

## Reaction sequence 5 (genes listed for only part of it)
1) IMP => N6-(1,2-Dicarboxyethyl)-AMP. GTP + IMP + L-Aspartate <=> GDP + Orthophosphate + N6-(1,2-Dicarboxyethyl)-AMP (R01135, EC 6.3.4.4). Catalysed by adenylosuccinate synthase: NMU03_00260.
2) N6-(1,2-Dicarboxyethyl)-AMP => AMP. Reaction R01083. No gene is listed for this step.
3) AMP => ADP. ATP + AMP <=> 2 ADP (R00127, EC 2.7.4.3). Catalysed by adenylate kinase: NMU03_09550.
4) ADP => ATP. Reaction R00331. No gene is listed for this step.

## Further reactions
- L-Glutamate => L-Glutamyl-tRNA(Glu). tRNA(Glu) + L-Glutamate + ATP <=> L-Glutamyl-tRNA(Glu) + Diphosphate + AMP (R05578, EC 6.1.1.17). Catalysed by glutamyl-tRNA synthetase: gltX (NMU03_08160).
- Adenylyl-[sulfur-carrier protein] => Thiocarboxy-[sulfur-carrier protein]. [Enzyme]-S-sulfanylcysteine + Adenylyl-[sulfur-carrier protein] + Reduced acceptor <=> AMP + Thiocarboxy-[sulfur-carrier protein] + [Enzyme]-cysteine + Acceptor (R07461, EC 2.8.1.4). Catalysed by tRNA uracil 4-sulfurtransferase: thiI (NMU03_12710).
- 4-Amino-5-hydroxymethyl-2-methylpyrimidine diphosphate + 2-(2-Carboxy-4-methylthiazol-5-yl)ethyl phosphate => Thiamin monophosphate. 4-Amino-5-hydroxymethyl-2-methylpyrimidine diphosphate + 2-(2-Carboxy-4-methylthiazol-5-yl)ethyl phosphate <=> Thiamin monophosphate + Diphosphate + CO2 (R10712, EC 2.5.1.3). Catalysed by thiamine-phosphate pyrophosphorylase: thiE (NMU03_07640).
- Nicotinate D-ribonucleotide => Deamino-NAD+. ATP + Nicotinate D-ribonucleotide <=> Diphosphate + Deamino-NAD+ (R03005, EC 2.7.7.18). Catalysed by nicotinate-nucleotide adenylyltransferase: nadD (NMU03_14355).
- Deamino-NAD+ => NAD+. ATP + Deamino-NAD+ + L-Glutamine + H2O <=> AMP + Diphosphate + NAD+ + L-Glutamate (R00257, EC 6.3.5.1). Catalysed by NAD+ synthase (glutamine-hydrolysing): NMU03_04635.
- D-Fructose 6-phosphate => D-Mannose 6-phosphate. D-Mannose 6-phosphate <=> D-Fructose 6-phosphate (R00772, EC 5.3.1.8). Catalysed by mannose-6-phosphate isomerase: NMU03_02115, NMU03_15235.
- Dihydropteroate => Dihydrofolate. ATP + Dihydropteroate + L-Glutamate <=> ADP + Orthophosphate + Dihydrofolate (R02237, EC 6.3.2.12, 6.3.2.17). Catalysed by dihydrofolate synthase / folylpolyglutamate synthase: NMU03_09245, NMU03_14870.
- UDP-glucose => UDP-glucuronate. UDP-glucose + H2O + 2 NAD+ <=> UDP-glucuronate + 2 NADH + 2 H+ (R00286, EC 1.1.1.22). Catalysed by UDPglucose 6-dehydrogenase: NMU03_03835, NMU03_10305.
- 2-Oxo-3-hydroxy-4-phosphobutanoate <=> O-Phospho-4-hydroxy-L-threonine. O-Phospho-4-hydroxy-L-threonine + 2-Oxoglutarate <=> 2-Oxo-3-hydroxy-4-phosphobutanoate + L-Glutamate (R05085, EC 2.6.1.52). Catalysed by phosphoserine aminotransferase: serC (NMU03_05545).
- D-4'-Phosphopantothenate => (R)-4'-Phosphopantothenoyl-L-cysteine. CTP + D-4'-Phosphopantothenate + L-Cysteine <=> CMP + Diphosphate + (R)-4'-Phosphopantothenoyl-L-cysteine (R04231, EC 6.3.2.5). Catalysed by phosphopantothenoylcysteine decarboxylase / phosphopantothenate---cysteine ligase: coaBC (NMU03_13345).
- (R)-4'-Phosphopantothenoyl-L-cysteine => Pantetheine 4'-phosphate. (R)-4'-Phosphopantothenoyl-L-cysteine <=> Pantetheine 4'-phosphate + CO2 (R03269, EC 4.1.1.36). Catalysed by phosphopantothenoylcysteine decarboxylase / phosphopantothenate---cysteine ligase: coaBC.
- Pantetheine 4'-phosphate => Dephospho-CoA. ATP + Pantetheine 4'-phosphate <=> Diphosphate + Dephospho-CoA (R03035, EC 2.7.7.3). Catalysed by pantetheine-phosphate adenylyltransferase: coaD (NMU03_14750).
- Thiamine => Thiamin diphosphate. ATP + Thiamine <=> AMP + Thiamin diphosphate (R00619, EC 2.7.6.2). Catalysed by thiamine pyrophosphokinase: NMU03_14990.
- L-Valine <=> 3-Methyl-2-oxobutanoic acid. L-Valine + 2-Oxoglutarate <=> 3-Methyl-2-oxobutanoic acid + L-Glutamate (R01214, EC 2.6.1.42). Catalysed by branched-chain amino acid aminotransferase: NMU03_13285.
- Dephospho-CoA => CoA. ATP + Dephospho-CoA <=> ADP + CoA (R00130, EC 2.7.1.24). Catalysed by dephospho-CoA kinase: coaE (NMU03_10940).
- 3-Aminopropanal => beta-Alanine. 3-Aminopropanal + NAD+ + H2O <=> beta-Alanine + NADH + H+ (R00904, EC 1.2.1.3). Catalysed by aldehyde dehydrogenase (NAD+): NMU03_06095.
- 4-Methyl-5-(2-phosphooxyethyl)thiazole + 4-Amino-5-hydroxymethyl-2-methylpyrimidine diphosphate => Thiamin monophosphate. 4-Amino-5-hydroxymethyl-2-methylpyrimidine diphosphate + 4-Methyl-5-(2-phosphooxyethyl)thiazole <=> Diphosphate + Thiamin monophosphate (R03223, EC 2.5.1.3). Catalysed by thiamine-phosphate pyrophosphorylase: thiE.
- NAD+ => NADP+. ATP + NAD+ <=> ADP + NADP+ (R00104, EC 2.7.1.23). Catalysed by NAD+ kinase: NMU03_03165.
- Tetrahydrofolate <=> THF-L-glutamate. ATP + Tetrahydrofolate + L-Glutamate <=> ADP + Orthophosphate + THF-L-glutamate (R00942, EC 6.3.2.17). Catalysed by dihydrofolate synthase / folylpolyglutamate synthase: NMU03_09245, NMU03_14870.
- UDP-glucuronate <=> UDP-D-galacturonate (R01385, EC 5.1.3.6). Catalysed by UDP-glucuronate 4-epimerase: NMU03_03830.
- Pyridoxal <=> Pyridoxal phosphate. ATP + Pyridoxal <=> ADP + Pyridoxal phosphate (R00174, EC 2.7.1.35). Catalysed by pyridoxine kinase: NMU03_00300.
- L-Methionine => S-Adenosyl-L-methionine. Orthophosphate + Diphosphate + S-Adenosyl-L-methionine <=> ATP + L-Methionine + H2O (R00177, EC 2.5.1.6). Catalysed by S-adenosylmethionine synthetase: metK (NMU03_04470), metK (NMU03_12120).
- Nicotinate => Nicotinate D-ribonucleotide. Nicotinate D-ribonucleotide + Diphosphate + ADP + Orthophosphate <=> Nicotinate + 5-Phospho-alpha-D-ribose 1-diphosphate + ATP + H2O + H+ (R01724, EC 6.3.4.21). Catalysed by nicotinate phosphoribosyltransferase: NMU03_13175.
- Pyridoxine <=> Pyridoxine phosphate. ATP + Pyridoxine <=> ADP + Pyridoxine phosphate (R01909, EC 2.7.1.35). Catalysed by pyridoxine kinase: NMU03_00300.
- L-Cysteine => [Enzyme]-S-sulfanylcysteine. [Enzyme]-cysteine + L-Cysteine <=> [Enzyme]-S-sulfanylcysteine + L-Alanine (R07460, EC 2.8.1.7). Catalysed by cysteine desulfurase: NMU03_12705.
- THF-polyglutamate <=> THF-polyglutamate. ATP + THF-polyglutamate(n) + L-Glutamate <=> ADP + Orthophosphate + THF-polyglutamate(n+1) (R04241, EC 6.3.2.17). Catalysed by dihydrofolate synthase / folylpolyglutamate synthase: NMU03_09245, NMU03_14870.

The pathway described above: Biosynthesis of cofactors - Allocoprobacillus halotolerans
KEGG pathway ahq01240
Class: Pathway map
